SRR9220459.asm1 (Gibbons-Lab/2021_microbiome_course_data): Transport, ABC system
Organism: an organism or community that the file does not name
8 reactions and 12 genes.
The model file names no subsystems; reactions are grouped by the subsystem or pathway that their identifiers have in BiGG, VMH, KEGG or MetaCyc, so a group may be only a fragment of its pathway.

reaction | equation | compartment | EC | gene rule | PMID
GABA transport via ABC system  periplasm | 4-Aminobutanoate [periplasm] + ATP [cytosol] + H2O [cytosol] → 4-Aminobutanoate [cytosol] + ADP [cytosol] + H+ [cytosol] + Phosphate [cytosol] | several | - | k141_201_84 and k141_383_4 and k141_385_57 | -
L Alaninylglutamate  LalaLglu  transport via ABC system  periplasm | L-alanine-L-glutamate [periplasm] + ATP [cytosol] + H2O [cytosol] → L-alanine-L-glutamate [cytosol] + ADP [cytosol] + H+ [cytosol] + Phosphate [cytosol] | several | - | (k141_454_36 and k141_454_37 and k141_454_38 and k141_454_39) or (k141_454_36 and k141_454_37 and k141_454_38 and k141_454_39 and k141_454_40) | -
Beta alanyl L alanine transport via ABC system  periplasm | ATP [cytosol] + Beta Alaninamide [periplasm] + H2O [cytosol] → ADP [cytosol] + Beta Alaninamide [cytosol] + H+ [cytosol] + Phosphate [cytosol] | several | - | (k141_454_36 and k141_454_37 and k141_454_38 and k141_454_39) or (k141_454_36 and k141_454_37 and k141_454_38 and k141_454_39 and k141_454_40) | -
Carnosine transport via ABC system  periplasm | ATP [cytosol] + L-Carnosine [periplasm] + H2O [cytosol] → ADP [cytosol] + L-Carnosine [cytosol] + H+ [cytosol] + Phosphate [cytosol] | several | - | (k141_454_36 and k141_454_37 and k141_454_38 and k141_454_39) or (k141_454_36 and k141_454_37 and k141_454_38 and k141_454_39 and k141_454_40) | -
L Glycinilglycine  Gly Gly  transport via ABC system  periplasm | ATP [cytosol] + Glycylglycine [periplasm] + H2O [cytosol] → ADP [cytosol] + Glycylglycine [cytosol] + H+ [cytosol] + Phosphate [cytosol] | several | - | (k141_454_36 and k141_454_37 and k141_454_38 and k141_454_39) or (k141_454_36 and k141_454_37 and k141_454_38 and k141_454_39 and k141_454_40) | -
Phenylacetaldehyde transport via ABC system  periplasm | ATP [cytosol] + H2O [cytosol] + Phenylacetaldehyde [periplasm] → ADP [cytosol] + H+ [cytosol] + Phenylacetaldehyde [cytosol] + Phosphate [cytosol] | several | - | k141_272_10 | -
Phenyl ethylamine transport via ABC system  periplasm | ATP [cytosol] + H2O [cytosol] + Phenethylamine [periplasm] → ADP [cytosol] + H+ [cytosol] + Phenethylamine [cytosol] + Phosphate [cytosol] | several | - | k141_272_10 | -
Urea transport via ABC system (periplasm) | ATP [cytosol] + H2O [cytosol] + Urea [periplasm] → ADP [cytosol] + H+ [cytosol] + Phosphate [cytosol] + Urea [cytosol] | several | - | k141_304_24 and k141_304_25 and k141_304_27 | -